One subsystem of L_lactis_310 (DriesClose/Validation-PaRMMoSaHN), a genome-scale metabolic model of an organism or community that the file does not name: 7 reactions and 3 genes.

1. L-Cysteine hydrogen-sulfide-lyase (deaminating; pyruvate-forming), EC 4.4.1.1, 4.2.1.15
   H2O + L-Cysteine => H+ + Pyruvate + NH3 + H2S  (cytosol)
   Genes: MAHDIM_00730 or MAHDIM_04655 or MAHDIM_11165

2. L-Cystine L-Cysteine-lyase (deaminating), EC 4.4.1.1, 4.2.1.15
   H2O + L-Cystine <=> Pyruvate + NH3 + Thiocysteine  (cytosol)
   Genes: MAHDIM_00730 or MAHDIM_04655 or MAHDIM_11165

3. Cystathionine L-homocysteine-lyase (deaminating), EC 4.4.1.13, 4.4.1.6, 4.4.1.8
   H2O + Cystathionine => Pyruvate + NH3 + Homocysteine  (cytosol)
   Genes: MAHDIM_00730 or MAHDIM_04655

4. Selenocystathionine L-homocysteine-lyase (deaminating), EC 4.4.1.13, 4.4.1.6, 4.4.1.8
   H2O + Selenocystathionine => Pyruvate + NH3 + Selenohomocysteine  (cytosol)
   Genes: MAHDIM_00730 or MAHDIM_04655

5. S-Alkyl-L-cysteine alkylthiol-lyase (deaminating), EC 4.4.1.13, 4.4.1.6, 4.4.1.8
   H2O + H+ + S-Alkyl-L-cysteine => Pyruvate + NH3 + Alkyl thiol  (cytosol)
   Genes: MAHDIM_00730 or MAHDIM_04655

6. RS-CH2-CH(NH3+)COO- thiol-lyase (deaminating), EC 4.4.1.13, 4.4.1.6, 4.4.1.8
   H2O + H+ + S-Aryl-L-cysteine => Pyruvate + NH3 + RSH  (cytosol)
   Genes: MAHDIM_00730 or MAHDIM_04655

7. L-cystathionine L-homocysteine-lyase (deaminating; pyruvate-forming), EC 4.4.1.13, 4.4.1.6, 4.4.1.8
   H2O + (2R)-2-azaniumyl-4-{[(2R)-2-azaniumyl-2-carboxylatoethyl]sulfanyl}butanoate => Pyruvate + NH3 + Homocysteine  (cytosol)
   Genes: MAHDIM_00730 or MAHDIM_04655

Subsystem: glucosinolate biosynthesis from dihomomethionine